One subsystem of Lactobacillus delbrueckii subsp. jakobsenii ZN7a-9 = DSM 26046 (Tjmoutinho/Lactobacillus), a genome-scale metabolic model of Lactobacillus delbrueckii subsp. jakobsenii: 7 reactions and 4 genes.
The model file names no subsystems; reactions are grouped by the subsystem or pathway that their identifiers have in BiGG, VMH, KEGG or MetaCyc, so a group may be only a fragment of its pathway.

1. N6-Acetyl-LL-2,6-diaminoheptanedioate amidohydrolase, EC 3.5.1.47
   H2O + N-acetyl-LL-2,6-diaminopimelate <=> Acetate + LL-2,6-Diaminopimelate  (cytosol)
   Genes: 1217420_._6_._peg_._1361

2. LL-2,6-Diaminoheptanedioate 2-epimerase, EC 5.1.1.7
   LL-2,6-Diaminopimelate <=> meso-2,6-Diaminopimelate  (cytosol)
   Genes: 1217420_._6_._peg_._1365

3. meso-2,6-diaminoheptanedioate carboxy-lyase (L-lysine-forming), EC 4.1.1.20
   H+ + meso-2,6-Diaminopimelate => CO2 + L-Lysine  (cytosol)
   Genes: 1217420_._6_._peg_._1442

4. UDP-N-acetylmuramoyl-L-alanyl-D-glutamate:(L)-meso-2,6-diaminoheptanedioate gamma-ligase (ADP-forming), EC 6.3.2.13
   ATP + meso-2,6-Diaminopimelate + UDP-N-acetylmuramoyl-L-alanyl-D-glutamate => ADP + Phosphate + H+ + UDP-N-acetylmuramoyl-L-alanyl-D-gamma-glutamyl-meso-2-6-diaminopimelate  (cytosol)

5. UDP-N-acetylmuramoyl-L-alanyl-D-glutamyl-meso-2,6-diaminoheptanedioate:D-alanyl-D-alanine ligase(ADP-forming), EC 6.3.2.10, 6.3.2.15
   ATP + Ala-Ala + UDP-N-acetylmuramoyl-L-alanyl-D-gamma-glutamyl-meso-2-6-diaminopimelate => ADP + Phosphate + H+ + UDP-N-acetylmuramoyl-L-alanyl-D-glutamyl-6-carboxy-L-lysyl-D-alanyl- D-alanine  (cytosol)

6. rxn03012, EC 3.5.99.-
   L-2-Amino-6-oxopimelate => H2O + H+ + tetrahydrodipicolinate  (cytosol)

7. Acetyl-CoA:L-2,3,4,5-tetrahydrodipicolinate N2-acetyltransferase, EC 2.3.1.89
   H2O + Acetyl-CoA + tetrahydrodipicolinate <=> CoA + L-2-Acetamido-6-oxopimelate  (cytosol)
   Genes: 1217420_._6_._peg_._1362

Genes: 1217420_._6_._peg_._1362, 1217420_._6_._peg_._1365, 1217420_._6_._peg_._1361, 1217420_._6_._peg_._1442

Subsystem: Lysine biosynthesis